One subsystem of Path2Models BMID000000140907, a genome-scale metabolic model of Pedobacter heparinus (strain ATCC 13125 / DSM 2366 / NCIB 9290): 22 reactions and 25 genes.
The model assigns no subsystems; reactions are grouped by the KEGG pathway of their KEGG reaction, so a group may be only a fragment of its pathway. Arrows are two-way because the pipeline did not curate directions.

- H(+) + hydrogen peroxide + Iminoaspartate ⇌ dioxygen + L-aspartate(1-) in the intracellular. L-aspartate:oxygen oxidoreductase (EC 1.4.3.16), encoded by Phep_0012 or MetaCyc_GHL9_12_MONOMER.
- H(+) + H(+) + Iminoaspartate + NADPH ⇌ L-aspartate(1-) + NADP(+) in the intracellular. L-aspartate:NADP+ oxidoreductase (deaminating) (EC 1.4.1.21), encoded by Phep_0012.
- H(+) + H(+) + NADH(2-) + Iminoaspartate ⇌ L-aspartate(1-) + NAD(+) in the intracellular. L-aspartate:NAD+ oxidoreductase (deaminating) (EC 1.4.1.21), encoded by Phep_0012.
- H2O + ATP + deamido-NAD(2-) + L-glutamine zwitterion ⇌ H(+) + diphosphate(3-) + AMP + NAD(+) + L-glutamate in the intracellular. Deamido-NAD+:L-glutamine amido-ligase (AMP-forming) (EC 6.3.1.5, 6.3.5.1), encoded by Phep_0411 or MetaCyc_GHL9_413_MONOMER.
- H(+) + ATP + beta-nicotinamide D-ribonucleotide ⇌ diphosphate(3-) + NAD(+) in the intracellular. ATP:nicotinamide-nucleotide adenylyltransferase (EC 2.7.7.1, 2.7.7.18), encoded by Phep_4198.
- H(+) + NADP(+) + ADP ⇌ ATP + NAD(+) in the intracellular. ATP:NAD+ 2'-phosphotransferase (EC 2.7.1.23), encoded by Phep_0983 or MetaCyc_GHL9_994_MONOMER.
- H(+) + diphosphate(3-) + AMP + NAD(+) ⇌ NH4(+) + ATP + deamido-NAD(2-) in the intracellular. deamido-NAD+:ammonia ligase (AMP-forming) (EC 6.3.1.5, 6.3.5.1), encoded by Phep_0411 or MetaCyc_GHL9_413_MONOMER.
- H(+) + nicotinate beta-D-ribonucleotide + ATP ⇌ diphosphate(3-) + deamido-NAD(2-) in the intracellular. ATP:nicotinamide-nucleotide adenylyltransferase (EC 2.7.7.1, 2.7.7.18), encoded by Phep_4198 or MetaCyc_GHL9_4251_MONOMER.
- 2 H(+) + 5-phosphoribosyl diphosphate + quinolinate(2-) ⇌ diphosphate(3-) + CO(2) + nicotinate beta-D-ribonucleotide in the intracellular. Nicotinate-nucleotide:pyrophosphate phosphoribosyltransferase (carboxylating) (EC 2.4.2.19), encoded by Phep_1198 or MetaCyc_GHL9_1213_MONOMER.
- nicotinate beta-D-ribonucleotide + H2O ⇌ beta-D-ribosylnicotinate + phosphate in the intracellular. Nicotinate D-ribonucleotide phosphohydrolase (EC 3.1.3.5), encoded by Phep_2185 or Phep_3500 or Phep_3515.
- H(+) + nicotinate + alpha-D-ribose 1-phosphate(2-) ⇌ beta-D-ribosylnicotinate + phosphate in the intracellular. Nicotinate D-ribonucleoside:orthophosphate ribosyltransferase (EC 2.4.2.1), encoded by Phep_0646.
- H(+) + nicotinate + 5-phosphoribosyl diphosphate ⇌ diphosphate(3-) + nicotinate beta-D-ribonucleotide in the intracellular. Nicotinate D-ribonucleotide:diphosphate phosphoribosyltransferase (EC 2.4.2.11), encoded by Phep_2095 or MetaCyc_GHL9_2117_MONOMER.
- H2O + beta-nicotinamide D-ribonucleotide ⇌ NH4(+) + nicotinate beta-D-ribonucleotide in the intracellular. Nicotinamide-D-ribonucleotide amidohydrolase (EC 3.5.1.42), no gene assigned.
- H2O + nicotinamide ⇌ NH4(+) + nicotinate in the intracellular. Nicotinamide amidohydrolase (EC 3.5.1.19), encoded by MetaCyc_GHL9_3886_MONOMER.
- NADPH + NAD(+) ⇌ NADH(2-) + NADP(+) in the intracellular. NADPH:NAD+ oxidoreductase (EC 1.6.1.1, 1.6.1.2), encoded by Phep_0983.
- H2O + NADP(+) ⇌ NAD(+) + phosphate in the intracellular. NADP+ 2'-phosphohydrolase (EC 3.1.3.-), no gene assigned.
- H2O + NAD(+) ⇌ 2 H(+) + AMP + beta-nicotinamide D-ribonucleotide in the intracellular. NAD+ phosphohydrolase (EC 3.6.1.22, 3.6.1.9, 6.5.1.2), encoded by MetaCyc_GHL9_428_MONOMER or MetaCyc_GHL9_1180_MONOMER or MetaCyc_GHL9_1374_MONOMER or MetaCyc_GHL9_3396_MONOMER.
- H2O + beta-nicotinamide D-ribonucleotide ⇌ beta-nicotinamide D-riboside + phosphate in the intracellular. Nicotinamide ribonucleotide phosphohydrolase (EC 3.1.3.5), encoded by Phep_2185 or Phep_3500 or Phep_3515 or MetaCyc_GHL9_2209_MONOMER or MetaCyc_GHL9_3913_MONOMER.
- H(+) + nicotinamide + alpha-D-ribose 1-phosphate(2-) ⇌ beta-nicotinamide D-riboside + phosphate in the intracellular. N-Ribosylnicotinamide:orthophosphate ribosyltransferase (EC 2.4.2.1), encoded by Phep_0646.
- H2O + beta-nicotinamide D-ribonucleotide ⇌ H(+) + nicotinamide + D-ribose 5-phosphate in the intracellular. Nicotinamide D-ribonucleotide phosphoribohydrolase (EC 3.2.2.14), no gene assigned.
- H2O + NAD(+) ⇌ H(+) + nicotinamide + ADP-D-ribose in the intracellular. NAD nucleosidase, mitochondrial (EC 3.2.2.5, 3.2.2.6, 3.5.1.-), no gene assigned.
- Iminoaspartate + glycerone phosphate ⇌ 2 H2O + quinolinate(2-) + phosphate in the intracellular. glycerone phosphate:iminosuccinate alkyltransferase (cyclizing) (EC 2.5.1.72), encoded by Phep_0013 or MetaCyc_GHL9_13_MONOMER.

Genes: Phep_0012, MetaCyc_GHL9_12_MONOMER, Phep_0013, MetaCyc_GHL9_13_MONOMER, Phep_1198, MetaCyc_GHL9_1213_MONOMER, Phep_2185, Phep_3500, Phep_3515, Phep_0646, Phep_4198, MetaCyc_GHL9_4251_MONOMER, Phep_0411, MetaCyc_GHL9_413_MONOMER, Phep_2095, MetaCyc_GHL9_2117_MONOMER, MetaCyc_GHL9_2209_MONOMER, MetaCyc_GHL9_3913_MONOMER, Phep_0983, MetaCyc_GHL9_994_MONOMER, MetaCyc_GHL9_428_MONOMER, MetaCyc_GHL9_1180_MONOMER, MetaCyc_GHL9_1374_MONOMER, MetaCyc_GHL9_3396_MONOMER, MetaCyc_GHL9_3886_MONOMER

Subsystem: Nicotinate and nicotinamide metabolism